One subsystem of KBase model GCF_000270245.1, a genome-scale metabolic model of Microlunatus phosphovorus NM-1: 4 reactions and 18 genes.
The model file names no subsystems; reactions are grouped by the subsystem or pathway that their identifiers have in BiGG, VMH, KEGG or MetaCyc, so a group may be only a fragment of its pathway.

1. ATP:glycerol 3-phosphotransferase, EC 2.7.1.30
   ATP + Glycerol <=> ADP + H+ + Glycerol-3-phosphate  (cytosol)
   Genes: MLP_RS19795 and MLP_RS10740

2. Glycerol:NAD+ oxidoreductase, EC 1.1.1.-, 1.1.1.1, 1.1.1.21
   NAD + Glycerol <=> NADH + H+ + D-Glyceraldehyde  (cytosol)
   Genes: MLP_RS16385 and MLP_RS14120 and MLP_RS18360 and MLP_RS11075 and MLP_RS01990 and MLP_RS22665 and MLP_RS04560 and MLP_RS18375 and MLP_RS01315

3. D-Glyceraldehyde:NAD+ oxidoreductase, EC 1.2.1.3
   H2O + NAD + D-Glyceraldehyde => NADH + 2 H+ + Glycerate  (cytosol)
   Genes: MLP_RS05975 and MLP_RS10435 and MLP_RS18525 and MLP_RS13995 and MLP_RS15480 and MLP_RS11930

4. ATP:glycerone phosphotransferase, EC 2.7.1.29
   ATP + Glycerone <=> ADP + H+ + Glycerone-phosphate  (cytosol)
   Genes: MLP_RS01545

Genes: MLP_RS19795, MLP_RS10740, MLP_RS16385, MLP_RS14120, MLP_RS18360, MLP_RS11075, MLP_RS01990, MLP_RS22665, MLP_RS04560, MLP_RS18375, MLP_RS01315, MLP_RS01545, MLP_RS05975, MLP_RS10435, MLP_RS18525, MLP_RS13995, MLP_RS15480, MLP_RS11930

Subsystem: Glycerolipid metabolism